# Phospholipid Biosynthesis CL(14:0/19:1(9Z)/14:0/19:1(9Z)) (SMP0001819, PW001804)

Organism: Escherichia coli
Category: Metabolite Pathway / Metabolic

## Description
Phospholipids are membrane components in E. coli. The major phospholipids of E. coli are phosphatidylethanolamine, phosphatidylglycerol, and cardiolipin. All phospholipids contain sn-glycerol-3-phosphate esterified with fatty acids at the sn-1 and sn-2 positions. The reaction starts from a glycerone phosphate (dihydroxyacetone phosphate) produced in glycolysis. The glycerone phosphate is transformed into an sn-glycerol 3-phosphate (glycerol 3 phosphate) by NADPH-driven glycerol-3-phosphate dehydrogenase. sn-Glycerol 3-phosphate is transformed to a 1-acyl-sn-glycerol 3-phosphate (lysophosphatidic acid). This can be achieved by an sn-glycerol-3-phosphate acyltransferase that interacts either with a long-chain acyl-CoA or with an acyl-[acp]. The 1-acyl-sn-glycerol 3-phosphate is transformed into a 1,2-diacyl-sn-glycerol 3-phosphate (phosphatidic acid) through a 1-acylglycerol-3-phosphate O-acyltransferase. This compound is then converted into a CPD-diacylglycerol through a CTP phosphatidate cytididyltransferase. CPD-diacylglycerol can be transformed either into an L-1-phosphatidylserine or an L-1-phosphatidylglycerol-phosphate through a phosphatidylserine synthase or a phosphatidylglycerophosphate synthase, respectively. The L-1-phosphatidylserine transforms into L-1-phosphatidylethanolamine through a phosphatidylserine decarboxylase. On the other hand, L-1-phosphatidylglycerol-phosphate gets transformed into an L-1-phosphatidyl-glycerol through a phosphatidylglycerophosphatase. These 2 products combine to produce a cardiolipin and an ethanolamine. The L-1 phosphatidyl-glycerol can also interact with cardiolipin synthase resulting in a glycerol and a cardiolipin.

## Proteins
1-acyl-sn-glycerol-3-phosphate acyltransferase (plsC, P26647); Glycerol-3-phosphate dehydrogenase [NAD(P)+] (gpsA, P0A6S7); CDP-diacylglycerol--serine O-phosphatidyltransferase (pssA, P23830); Acyl carrier protein (acpP, P0A6A8); Glycerol-3-phosphate acyltransferase (plsB, P0A7A7); Phosphatidate cytidylyltransferase (cdsA, P0ABG1); Phosphatidylserine decarboxylase proenzyme (psd, P0A8K1)

## Metabolites
CDP-DG(14:0/19:1(9Z)); Carbon dioxide; Coenzyme A; Cytidine monophosphate; Cytidine triphosphate; DG(14:0/19:1(9Z)/0:0); DG(19:1(9Z)/18:1(9Z)/0:0); Dihydroxyacetone phosphate; Glycerol 3-phosphate; Hydrogen Ion; L-Serine; LPA(18:1(9Z)/0:0); NADP; NADPH; Octadecenoyl-CoA (N-C18:1CoA); PE(14:0(3-OH)/19:0cycv8c); PS(14:0(3-OH)/19:0cycv8c); Pyrophosphate; Stearoyl-CoA

## Steps
1. Dihydroxyacetone phosphate + Hydrogen Ion + NADPH => NADP + Glycerol 3-phosphate; enzyme: glycerol-3-phosphate dehydrogenase (aerobic) (gpsA); EC 1.1.1.94
2. Acyl carrier protein (acpP) + Glycerol 3-phosphate => Acyl carrier protein (acpP) + LPA(18:1(9Z)/0:0); enzyme: Glycerol-3-phosphate acyltransferase (plsB)
3. LPA(18:1(9Z)/0:0) + Stearoyl-CoA => Coenzyme A + DG(19:1(9Z)/18:1(9Z)/0:0); enzyme: 1-acyl-sn-glycerol-3-phosphate acyltransferase (plsC)
4. Acyl carrier protein (acpP) + LPA(18:1(9Z)/0:0) => Acyl carrier protein (acpP) + DG(19:1(9Z)/18:1(9Z)/0:0); enzyme: 1-acyl-sn-glycerol-3-phosphate acyltransferase (plsC)
5. Octadecenoyl-CoA (N-C18:1CoA) + Glycerol 3-phosphate => Coenzyme A + LPA(18:1(9Z)/0:0); enzyme: Glycerol-3-phosphate acyltransferase (plsB)
6. Cytidine triphosphate + Hydrogen Ion + DG(14:0/19:1(9Z)/0:0) => Pyrophosphate + CDP-DG(14:0/19:1(9Z)); enzyme: Phosphatidate cytidylyltransferase (cdsA)
7. L-Serine + CDP-DG(14:0/19:1(9Z)) => Cytidine monophosphate + Hydrogen Ion + PS(14:0(3-OH)/19:0cycv8c); enzyme: CDP-diacylglycerol--serine O-phosphatidyltransferase (pssA)
8. Hydrogen Ion + PS(14:0(3-OH)/19:0cycv8c) => PE(14:0(3-OH)/19:0cycv8c) + Carbon dioxide; enzyme: Phosphatidylserine decarboxylase proenzyme (psd)

## Linked pathways
glycolysis and pyruvate dehydrogenase (SMP00807)

## References
PMID 26443744, PMID 8041620, PMID 9278503, PMID 16738553, PMID 10074094, PMID 6251087, PMID 6997313, PMID 1557036, PMID 2995358, PMID 2002065, PMID 9205837, PMID 3042771, PMID 7610040, PMID 3003065, PMID 8195097, PMID 9097040, PMID 2846511, PMID 8940025